One subsystem of 205920.11 (emmamglass/PATHGENN), a genome-scale metabolic model of Ehrlichia chaffeensis str. Arkansas: 40 reactions and 29 genes.
The model file names no subsystems; reactions are grouped by the subsystem or pathway that their identifiers have in BiGG, VMH, KEGG or MetaCyc, so a group may be only a fragment of its pathway.
Gene identifiers with a prefix, such as ges:VT84_08615, appear to be sequence matches in KEGG and can belong to other species.

1. 3.6.4.9-RXN, EC 3.6.1.15, 3.6.1.3, 3.6.1.5
   H2O + ATP => ADP + Phosphate + H+  (cytosol)
   Genes: ges:VT84_08615

2. Dgmp Phosphotransferase, EC 2.7.4.12, 2.7.4.8
   dGMP + ATP + H+ <=> dGDP + ADP  (cytosol)
   Genes: ech:ECH_0322

3. Dgdp Phosphotransferase, EC 2.7.4.6
   ATP + dGDP <=> dGTP + ADP  (cytosol)
   Genes: ech:ECH_1117

4. dGTP triphosphohydrolase, EC 3.1.5.1
   H2O + dGTP <=> Deoxyguanosine + Triphosphate + H+  (cytosol)
   Genes: ech:ECH_0688

5. 2'-Deoxyguanosine 5'-diphosphate:oxidized-thioredoxin, EC 1.17.4.1
   GDP + trdrd <=> H2O + dGDP + trdox  (cytosol)
   Genes: ech:ECH_0766 or ech:ECH_0459

6. 2'-Deoxyadenosine 5'-diphosphate:oxidized-thioredoxin, EC 1.17.4.1
   ADP + trdrd <=> H2O + dADP + trdox  (cytosol)
   Genes: ech:ECH_0766 or ech:ECH_0459

7. Dadp Phosphotransferase, EC 2.7.4.6
   dADP + ATP <=> dATP + ADP  (cytosol)
   Genes: ech:ECH_1117

8. Atp:Damp Phosphotransferase, EC 2.7.4.11, 2.7.4.3
   ATP + H+ + dAMP <=> ADP + dADP  (cytosol)
   Genes: echa:ECHHL_0368

9. Guanylate Kinase, EC 2.7.4.8
   GMP + ATP + H+ <=> GDP + ADP  (cytosol)
   Genes: ech:ECH_0322

10. ATP:IDP phosphotransferase, EC 2.7.4.6
   IDP + ATP <=> ITP + ADP  (cytosol)
   Genes: ech:ECH_1117

11. ATP:ADP phosphatransferase
   =>
   Genes: ech:ECH_1117 Closed in the default model.

12. Gdp Phosphotransferase, EC 2.7.4.6
   ATP + GDP <=> GTP + ADP  (cytosol)
   Genes: ech:ECH_1117

13. Atp:Didp Phosphotransferase, EC 2.7.4.6
   dIDP + ATP <=> dITP + ADP  (cytosol)
   Genes: ech:ECH_1117

14. Adenylate Cyclase, Nucleus, EC 4.6.1.1
   ATP => cAMP + PPi + H+  (cytosol)
   Genes: rhl:LPU83_pLPU83d0820 or lep:Lepto7376_4199

15. Guanylate Cyclase, Nucleus, EC 4.6.1.1, 4.6.1.2
   GTP => cGMP + PPi + H+  (cytosol)
   Genes: rhl:LPU83_pLPU83d0820 or lep:Lepto7376_4199

16. Phosphoribosylaminoimidazole-Succinocarboxamide Synthetase, EC 6.3.2.6
   L-Aspartate + 5'-Phosphoribosyl-4-carboxy-5-aminoimidazole + ATP => SAICAR + ADP + Phosphate + 2 H+  (cytosol)
   Genes: ech:ECH_0290

17. 6-N-(1,2-Dicarboxyethyl)Amp Amp-Lyase, EC 4.3.2.2
   SAICAR <=> Fumarate + AICAR  (cytosol)
   Genes: echj:ECHJAX_0295

18. 6-N-(1,2-dicarboxyethyl)AMP AMP-lyase, EC 4.3.2.2
   Adenylosuccinate <=> AMP + Fumarate  (cytosol)
   Genes: echj:ECHJAX_0295

19. 10-Formyltetrahydrofolate:5'-phosphoribosyl-5-amino-4-, EC 2.1.2.3
   AICAR + 10-Formyltetrahydrofolate <=> FAICAR + Tetrahydrofolate  (cytosol)
   Genes: ech:ECH_1074

20. Phosphoribosylglycinamide Formyltransferase, EC 2.1.2.2
   10-Formyltetrahydrofolate + GAR <=> H+ + Tetrahydrofolate + N-Formyl-GAR  (cytosol)
   Genes: echj:ECHJAX_0744

21. Phosphoribosylformylglycinamidine Synthase, EC 6.3.5.3
   H2O + ATP + L-Glutamine + N-Formyl-GAR => ADP + Phosphate + L-Glutamate + H+ + 5'-Phosphoribosylformylglycinamidine  (cytosol)
   Genes: tnr:Thena_1233

22. Phosphoribosylformylglycinamidine Cyclo-Ligase, EC 6.3.3.1
   5'-Phosphoribosylformylglycinamidine + ATP <=> AIR + ADP + Phosphate + H+  (cytosol)
   Genes: clt:CM240_2724 or ech:ECH_0342 or kbs:EPA93_31380

23. 5-Amino-1-(5-Phospho-D-Ribosyl)Imidazole:Carbon-Dioxide Ligase (Adp-Forming), EC 6.3.4.18
   ATP + H2CO3 + AIR => 5-phosphoribosyl-5-carboxyaminoimidazole + ADP + Phosphate + 2 H+  (cytosol)
   Genes: ech:ECH_1034

24. IMP 1,2-hydrolase (decyclizing), EC 2.1.2.3, 3.5.4.10
   FAICAR => IMP + H2O  (cytosol)
   Genes: ech:ECH_1074

25. IMP dehydrogenase, EC 1.1.1.205
   H2O + NAD + IMP <=> XMP + NADH + H+  (cytosol)
   Genes: mru:mru_1208

26. Xanthosine 5'-Phosphate Phosphohydrolase, EC 3.1.3.5
   H2O + XMP => Xanthosine + Phosphate  (cytosol)
   Genes: ech:ECH_0791

27. 5'-AMP nucleotidase, EC 3.1.3.5, 3.1.3.99
   H2O + IMP <=> Inosine + Phosphate  (cytosol)
   Genes: ech:ECH_0791

28. ADENYLOSUCCINATE-SYNTHASE-RXN, EC 6.3.4.4
   GTP + L-Aspartate + IMP => Phosphate + GDP + 2 H+ + Adenylosuccinate  (cytosol)
   Genes: ech:ECH_0461

29. Guanine Deaminase, EC 3.5.4.3
   Guanine + H2O + H+ => XAN + NH3  (cytosol)
   Genes: rru:Rru_A0650

30. Guanosine-5'-Triphosphate,3'-Diphosphate Pyrophosphatase, EC 3.6.1.11, 3.6.1.40
   Guanosine 5'-triphosphate,3'-diphosphate + H2O => Guanosine 3',5'-bis(diphosphate) + Phosphate + H+  (cytosol)
   Genes: top:TOPB45_0837

31. 5'-Nucleotidase, EC 3.1.3.5
   H2O + AMP => Adenosine + Phosphate  (cytosol)
   Genes: ech:ECH_0791

32. 5'-AMP nucleotidase, EC 3.1.3.5
   H2O + GMP <=> Guanosine + Phosphate  (cytosol)
   Genes: ech:ECH_0791

33. 2'-Deoxyguanosine 5'-monophosphate phosphohydrolase, EC 3.1.3.5
   H2O + dGMP => Phosphate + Deoxyguanosine  (cytosol)
   Genes: ech:ECH_0791

34. 2'-Deoxyadenosine 5'-monophosphate phosphohydrolase, EC 3.1.3.5
   dAMP + H2O => Deoxyadenosine + Phosphate  (cytosol)
   Genes: ech:ECH_0791

35. Sulfate Adenylyltransferase, EC 2.7.7.4
   APS + PPi => Sulfate + ATP  (cytosol)
   Genes: star:G3545_22785 or cdq:BOQ54_18705 or rpe:RPE_1761 or taz:TREAZ_1731

36. Adenylylsulfate Kinase, EC 2.7.1.25
   ATP + APS <=> 3-phosphoadenylylsulfate + ADP + H+  (cytosol)
   Genes: star:G3545_22785 or cdq:BOQ54_18705 or rpe:RPE_1761 or taz:TREAZ_1731

37. Phosphoribosylglycinamide Synthetase, EC 6.3.4.13
   5-Phosphoribosylamine + ATP + Glycine => ADP + Phosphate + H+ + GAR  (cytosol)
   Genes: ech:ECH_1006

38. Adenylokinase, EC 2.7.4.3
   ATP + AMP + H+ <=> 2 ADP  (cytosol)
   Genes: echa:ECHHL_0368

39. APS:ATP adenylyltransferase, EC 2.7.7.53
   ATP + APS => AppppA + Sulfate + H+  (cytosol)
   Genes: mets:DK389_12320

40. ADP:ATP adenylyltransferase, EC 2.7.7.53
   ATP + ADP => Phosphate + H+ + AppppA  (cytosol)
   Genes: mets:DK389_12320

Subsystem: Purine metabolism